Cysteine and methionine metabolism in Peptococcaceae bacterium CEB3
Subsystem of 999898.0 (lanl/friendlyNets), a genome-scale metabolic model of Peptococcaceae bacterium CEB3. It holds 18 reactions and 20 genes.
The model file names no subsystems; reactions are grouped by the subsystem or pathway that their identifiers have in BiGG, VMH, KEGG or MetaCyc, so a group may be only a fragment of its pathway.

1. acetyl-CoA:L-serine O-acetyltransferase, EC 2.3.1.30
   Acetyl-CoA + L-Serine → CoA + O-Acetyl-L-serine  (cytosol)
   Genes: WP_047829188.1

2. O3-acetyl-L-serine:hydrogen-sulfide 2-amino-2-carboxyethyltransferase, EC 2.5.1.47, 2.5.1.65
   H2S + O-Acetyl-L-serine → Acetate + L-Cysteine  (cytosol)
   Genes: WP_047831945.1

3. L-Cysteine:2-oxoglutarate aminotransferase, EC 2.6.1.1, 2.6.1.3
   2-Oxoglutarate + L-Cysteine ⇌ Mercaptopyruvate + L-Glutamate  (cytosol)
   Genes: WP_047830422.1 or WP_047828207.1 or WP_047829371.1 or WP_047829077.1

4. O-Succinyl-L-homoserine succinate-lyase (adding cysteine), EC 2.5.1.48, 4.2.99.9
   L-Cysteine + O-Succinyl-L-homoserine ⇌ (2R)-2-azaniumyl-4-{[(2R)-2-azaniumyl-2-carboxylatoethyl]sulfanyl}butanoate + Succinate + H+  (cytosol)
   Genes: WP_047829829.1 or WP_047829833.1

5. 5-Methylthio-5-deoxy-D-ribose-1-phosphate ketol-isomerase, EC 5.3.1.23
   methylthioribose-1-phosphate ⇌ methylthioribulose-1-phosphate  (cytosol)
   Genes: WP_047829622.1

6. S-Adenosyl-L-homocysteine homocysteinylribohydrolase, EC 3.2.2.9
   H2O + S-Adenosyl-homocysteine ⇌ S-Ribosylhomocysteine + Adenine  (cytosol)
   Genes: WP_047830098.1

7. Methylthioadenosine methylthioribohydrolase, EC 3.2.2.16, 3.2.2.9
   5-Methylthioadenosine + H2O ⇌ Adenine + 5-Methylthio-D-ribose  (cytosol)
   Genes: WP_047830098.1 and WP_047830098.1

8. O-acetyl-L-homoserine:hydrogen sulfide S-(3-amino-3-carboxypropyl)transferase, EC 2.5.1.49, 4.2.99.10
   H2S + O-Acetyl-L-homoserine → Acetate + Homocysteine  (cytosol)
   Genes: WP_047829829.1 or WP_047829833.1

9. 5-Methyltetrahydrofolate:L-homocysteine S-methyltransferase, EC 2.1.1.13
   Homocysteine + 5-Methyltetrahydrofolate ⇌ L-Methionine + Tetrahydrofolate  (cytosol)
   Genes: WP_160310190.1 or WP_047830060.1 or WP_053060593.1

10. ATP:L-methionine S-adenosyltransferase, EC 2.5.1.6
   L-Methionine + H2O + ATP → Phosphate + PPi + S-Adenosyl-L-methionine + H+  (cytosol)
   Genes: WP_047830311.1

11. S-adenosyl-L-methionine carboxy-lyase [(5-deoxy-5-adenosyl)(3-aminopropyl)methylsulfonium-forming], EC 4.1.1.50
   S-Adenosyl-L-methionine + H+ → CO2 + S-Adenosylmethioninamine  (cytosol)
   Genes: WP_047831659.1

12. S-Adenosylmethioninamine:putrescine 3-aminopropyltransferase, EC 2.5.1.16
   S-Adenosylmethioninamine + Putrescine → H+ + 5-Methylthioadenosine + Spermidine  (cytosol)
   Genes: WP_047827281.1

13. L-methionine:oxidized-thioredoxin S-oxidoreductase, EC 1.8.4.13, 1.8.4.14
   H2O + L-Methionine + trdox ⇌ L-Methionine S-oxide + trdrd  (cytosol)
   Genes: WP_047827436.1

14. O-acetyl-L-homoserine acetate-lyase (L-homocysteine forming)
   O-Acetyl-L-homoserine + H2S2O3 + trdrd → Acetate + H+ + Sulfite + Homocysteine + trdox  (cytosol)
   Genes: WP_047829829.1 or WP_047829833.1

15. S-Adenosyl-L-homocysteine hydrolase, EC 3.3.1.1
   H2O + S-Adenosyl-homocysteine ⇌ Homocysteine + Adenosine  (cytosol)
   Genes: WP_047829444.1

16. L-methionine methanethiol-lyase (deaminating;2-oxobutanoate-forming), EC 4.4.1.11
   H2O + L-Methionine ⇌ MTTL + NH3 + 2-Oxobutyrate  (cytosol)
   Genes: WP_047829734.1

17. Succinyl-CoA:L-homoserine O-succinyltransferase, EC 2.3.1.46
   Succinyl-CoA + L-Homoserine → CoA + O-Succinyl-L-homoserine  (cytosol)
   Genes: WP_047829279.1

18. O4-succinyl-L-homoserine:hydrogen sulfide S-(3-amino-3-carboxypropyl)transferase, EC 2.5.1.-, 2.5.1.48
   O-Succinyl-L-homoserine + H2S → Homocysteine + Succinate  (cytosol)
   Genes: WP_047829829.1 or WP_047829833.1